A KEGG organism pathway
Organism: Mycobacterium tuberculosis KZN 4207 (Prokaryotes > Bacteria > Actinomycetota > Mycobacterium) (part 4 of 8)
Genes are placed on KEGG's reference pathway by orthology. The organism may not use every step.

[Reaction sequence 45]
1) L-Glutamate <=> L-Glutamyl 5-phosphate. ATP + L-Glutamate <=> ADP + L-Glutamyl 5-phosphate (R00239, EC 2.7.2.11). Catalysed by glutamate 5-kinase: TBSG_01543.
2) L-Glutamyl 5-phosphate <=> L-Glutamate 5-semialdehyde. L-Glutamate 5-semialdehyde + Orthophosphate + NADP+ <=> L-Glutamyl 5-phosphate + NADPH + H+ (R03313, EC 1.2.1.41). Catalysed by glutamate-5-semialdehyde dehydrogenase: TBSG_01557.
3) L-Glutamate 5-semialdehyde <=> (S)-1-Pyrroline-5-carboxylate. L-Glutamate 5-semialdehyde <=> (S)-1-Pyrroline-5-carboxylate + H2O (R03314). Non-enzymatic.
4) (S)-1-Pyrroline-5-carboxylate <=> L-Proline. Reaction R01251 (TBSG_00510), as in step 3 of reaction sequence 42.

[Reaction sequence 46]
1) Triacylglycerol <=> 1,2-Diacyl-sn-glycerol. Triacylglycerol + H2O <=> 1,2-Diacyl-sn-glycerol + Fatty acid (R02250, EC 3.1.1.3). Catalysed by triacylglycerol lipase: TBSG_00876.
2) 1,2-Diacyl-sn-glycerol <=> 1-Acylglycerol. 1,2-Diacyl-sn-glycerol + H2O <=> 1-Acylglycerol + Fatty acid (R02687, EC 3.1.1.3). Catalysed by triacylglycerol lipase: TBSG_00876.
3) 1-Acylglycerol <=> Glycerol. 1-Acylglycerol + H2O <=> Glycerol + Fatty acid (R01351, EC 3.1.1.23). Catalysed by acylglycerol lipase: TBSG_00186.

[Reaction sequence 47]
1) Propanoyl-CoA <=> (S)-Methylmalonyl-CoA. ATP + Propanoyl-CoA + HCO3- <=> ADP + Orthophosphate + (S)-Methylmalonyl-CoA (R01859, EC 6.4.1.3). Catalysed by acetyl-CoA/propionyl-CoA/long-chain acyl-CoA carboxylase, biotin carboxylase, biotin carboxyl carrier protein: TBSG_03356; acetyl-CoA/propionyl-CoA carboxylase carboxyl transferase subunit: TBSG_01743; propionyl-CoA/long-chain acyl-CoA carboxylase carboxyl transferase subunit: TBSG_03351; acyl-CoA carboxylase epsilon subunit: TBSG_03352.
2) (S)-Methylmalonyl-CoA <=> (R)-Methylmalonyl-CoA. (R)-Methylmalonyl-CoA <=> (S)-Methylmalonyl-CoA (R02765, EC 5.1.99.1). Catalysed by methylmalonyl-CoA/ethylmalonyl-CoA epimerase: TBSG_02671.
3) (R)-Methylmalonyl-CoA <=> Succinyl-CoA (R00833, EC 5.4.99.2). Catalysed by methylmalonyl-CoA mutase: TBSG_02498, TBSG_02499.

[Reaction sequence 48]
1) Nitrate <=> Nitrite. Nitrite + Acceptor + H2O <=> Nitrate + Reduced acceptor (R00798, EC 1.7.99.-). Catalysed by nitrate reductase / nitrite oxidoreductase, alpha subunit: TBSG_02271, TBSG_02834; nitrate reductase / nitrite oxidoreductase, beta subunit: TBSG_02833; nitrate reductase gamma subunit: TBSG_02831. Alternatively: Nitrate + Hydroquinone <=> Nitrite + Quinone + H2O (R09497, EC 1.7.5.1). Catalysed by nitrate reductase / nitrite oxidoreductase, alpha subunit: TBSG_02271, TBSG_02834; nitrate reductase / nitrite oxidoreductase, beta subunit: TBSG_02833; nitrate reductase gamma subunit: TBSG_02831.
2) Nitrite <=> Ammonia. Ammonia + 3 NAD+ + 2 H2O <=> Nitrite + 3 NADH + 3 H+ (R00787, EC 1.7.1.15). Catalysed by nitrite reductase (NADH) large subunit: TBSG_00257; nitrite reductase (NADH) small subunit: TBSG_00258.

[Reaction sequence 49]
1) Pyruvate + Thiamin diphosphate => 2-(alpha-Hydroxyethyl)thiamine diphosphate. Pyruvate + Thiamin diphosphate <=> 2-(alpha-Hydroxyethyl)thiamine diphosphate + CO2 (R00014, EC 1.2.4.1, 2.2.1.6). Catalysed by pyruvate dehydrogenase E1 component: TBSG_01749; acetolactate synthase I/II/III large subunit: TBSG_00973, TBSG_03540, TBSG_03576; acetolactate synthase I/III small subunit: TBSG_00974.
2) 2-(alpha-Hydroxyethyl)thiamine diphosphate + Enzyme N6-(lipoyl)lysine <=> [Dihydrolipoyllysine-residue acetyltransferase] S-acetyldihydrolipoyllysine + Thiamin diphosphate (R03270, EC 1.2.4.1). Catalysed by pyruvate dehydrogenase E1 component: TBSG_01749.
3) [Dihydrolipoyllysine-residue acetyltransferase] S-acetyldihydrolipoyllysine => Acetyl-CoA + Enzyme N6-(dihydrolipoyl)lysine. Acetyl-CoA + Enzyme N6-(dihydrolipoyl)lysine <=> CoA + [Dihydrolipoyllysine-residue acetyltransferase] S-acetyldihydrolipoyllysine (R02569, EC 2.3.1.12). Catalysed by pyruvate dehydrogenase E2 component (dihydrolipoyllysine-residue acetyltransferase): TBSG_01777.
Alternative to steps 1-3: Pyruvate <=> Acetyl-CoA. Pyruvate + CoA + NAD+ <=> Acetyl-CoA + CO2 + NADH + H+ (R00209, EC 1.2.1.104). Catalysed by pyruvate dehydrogenase E1 component: TBSG_01749; dihydrolipoyl dehydrogenase: TBSG_00469; pyruvate dehydrogenase E2 component (dihydrolipoyllysine-residue acetyltransferase): TBSG_01777. Alternatively: 2 Reduced ferredoxin + Acetyl-CoA + CO2 + 2 H+ <=> 2 Oxidized ferredoxin + Pyruvate + CoA (R01196, EC 1.2.7.11). Catalysed by 2-oxoglutarate/2-oxoacid ferredoxin oxidoreductase subunit alpha: TBSG_01528; 2-oxoglutarate/2-oxoacid ferredoxin oxidoreductase subunit beta: TBSG_01529.
4) Enzyme N6-(dihydrolipoyl)lysine <=> Enzyme N6-(lipoyl)lysine. Reaction R07618 (TBSG_00469), as in step 6 of reaction sequence 4.

[Reaction sequence 50]
1) Phosphatidate <=> CDP-diacylglycerol. CTP + Phosphatidate <=> Diphosphate + CDP-diacylglycerol (R01799, EC 2.7.7.41). Catalysed by phosphatidate cytidylyltransferase: TBSG_01099.
2) CDP-diacylglycerol <=> Phosphatidylserine. CDP-diacylglycerol + L-Serine <=> CMP + Phosphatidylserine (R01800, EC 2.7.8.8). Catalysed by CDP-diacylglycerol---serine O-phosphatidyltransferase: TBSG_00440.
3) Phosphatidylserine <=> Phosphatidylethanolamine. Phosphatidylserine <=> Phosphatidylethanolamine + CO2 (R02055, EC 4.1.1.65). Catalysed by phosphatidylserine decarboxylase: TBSG_00441.

[Reaction sequence 51]
1) D-Fructose 6-phosphate <=> D-Mannose 6-phosphate. D-Mannose 6-phosphate <=> D-Fructose 6-phosphate (R00772, EC 5.3.1.8). Catalysed by mannose-6-phosphate isomerase: TBSG_03326.
2) D-Mannose 6-phosphate <=> D-Mannose 1-phosphate (R01818, EC 5.4.2.8). Catalysed by phosphomannomutase: TBSG_03328, TBSG_03379.
3) D-Mannose 1-phosphate <=> GDP-mannose. GTP + D-Mannose 1-phosphate <=> Diphosphate + GDP-mannose (R00885, EC 2.7.7.13). Catalysed by mannose-1-phosphate guanylyltransferase: TBSG_03335.

[Reaction sequence 52]
1) GDP-mannose <=> GDP-4-dehydro-6-deoxy-D-mannose. GDP-mannose <=> GDP-4-dehydro-6-deoxy-D-mannose + H2O (R00888, EC 4.2.1.47). Catalysed by GDPmannose 4,6-dehydratase: TBSG_02477.
2) GDP-4-dehydro-6-deoxy-D-mannose <=> GDP-6-deoxy-D-mannose. GDP-6-deoxy-D-mannose + NAD+ <=> GDP-4-dehydro-6-deoxy-D-mannose + NADH + H+ (R03397, EC 1.1.1.281). Catalysed by GDP-4-dehydro-6-deoxy-D-mannose reductase: TBSG_00113. Alternatively: GDP-6-deoxy-D-mannose + NADP+ <=> GDP-4-dehydro-6-deoxy-D-mannose + NADPH + H+ (R03399, EC 1.1.1.281). Catalysed by GDP-4-dehydro-6-deoxy-D-mannose reductase: TBSG_00113.

[Reaction sequence 53]
1) L-Serine <=> O-Acetyl-L-serine. L-Serine + Acetyl-CoA <=> O-Acetyl-L-serine + CoA (R00586, EC 2.3.1.30). Catalysed by serine O-acetyltransferase: TBSG_01652.
2) O-Acetyl-L-serine + Hydrogen sulfide <=> L-Cysteine. O-Acetyl-L-serine + Hydrogen sulfide <=> L-Cysteine + Acetate (R00897, EC 2.5.1.47). Catalysed by cysteine synthase: TBSG_01653.

[Reaction sequence 54]
1) alpha-D-Galactose <=> alpha-D-Galactose 1-phosphate. ATP + alpha-D-Galactose <=> ADP + alpha-D-Galactose 1-phosphate (R01092, EC 2.7.1.6). Catalysed by galactokinase: TBSG_00633.
2) alpha-D-Galactose 1-phosphate <=> UDP-alpha-D-galactose. UDP-glucose + alpha-D-Galactose 1-phosphate <=> D-Glucose 1-phosphate + UDP-alpha-D-galactose (R00955, EC 2.7.7.12). Catalysed by UDPglucose--hexose-1-phosphate uridylyltransferase: TBSG_00631, TBSG_00632.

[Reaction sequence 55]
1) Acetyl-CoA <=> Acetyl phosphate. Acetyl-CoA + Orthophosphate <=> CoA + Acetyl phosphate (R00230, EC 2.3.1.8). Catalysed by phosphate acetyltransferase: TBSG_00412.
2) Acetyl phosphate <=> Acetate. ATP + Acetate <=> ADP + Acetyl phosphate (R00315, EC 2.7.2.1). Catalysed by acetate kinase: TBSG_00413.

[Reaction sequence 56]
1) UDP-glucose <=> UDP-alpha-D-galactose (R00291, EC 5.1.3.2). Catalysed by UDP-glucose 4-epimerase: TBSG_00513, TBSG_03696.
2) UDP-alpha-D-galactose <=> UDP-alpha-D-galactofuranose (R00505, EC 5.4.99.9). Catalysed by UDP-galactopyranose mutase: TBSG_03879.

[Reaction sequence 57 (genes listed for only part of it)]
1) GTP <=> Formamidopyrimidine nucleoside triphosphate. GTP + H2O <=> Formamidopyrimidine nucleoside triphosphate (R00428, EC 3.5.4.16). Catalysed by GTP cyclohydrolase IA: TBSG_03674.
2) Formamidopyrimidine nucleoside triphosphate <=> 2,5-Diaminopyrimidine nucleoside triphosphate. Formamidopyrimidine nucleoside triphosphate + H2O <=> 2,5-Diaminopyrimidine nucleoside triphosphate + Formate (R05046, EC 3.5.4.16). Catalysed by GTP cyclohydrolase IA: TBSG_03674.
3) 2,5-Diaminopyrimidine nucleoside triphosphate <=> 2,5-Diamino-6-(5'-triphosphoryl-3',4'-trihydroxy-2'-oxopentyl)-amino-4-oxopyrimidine (R05048, EC 3.5.4.16). Catalysed by GTP cyclohydrolase IA: TBSG_03674.
4) 2,5-Diamino-6-(5'-triphosphoryl-3',4'-trihydroxy-2'-oxopentyl)-amino-4-oxopyrimidine <=> 7,8-Dihydroneopterin 3'-triphosphate. 7,8-Dihydroneopterin 3'-triphosphate + H2O <=> 2,5-Diamino-6-(5'-triphosphoryl-3',4'-trihydroxy-2'-oxopentyl)-amino-4-oxopyrimidine (R04639, EC 3.5.4.16). Catalysed by GTP cyclohydrolase IA: TBSG_03674.
5) 7,8-Dihydroneopterin 3'-triphosphate <=> Dihydroneopterin phosphate. Reaction R04638. No gene is listed for this step.
6) Dihydroneopterin phosphate <=> 7,8-Dihydroneopterin. Reaction R04621. No gene is listed for this step.
7) 7,8-Dihydroneopterin <=> 6-(Hydroxymethyl)-7,8-dihydropterin. 7,8-Dihydroneopterin <=> Glycolaldehyde + 6-(Hydroxymethyl)-7,8-dihydropterin (R03504, EC 4.1.2.25). Catalysed by 7,8-dihydroneopterin aldolase/epimerase/oxygenase: TBSG_03672.
8) 6-(Hydroxymethyl)-7,8-dihydropterin <=> 6-Hydroxymethyl-7,8-dihydropterin diphosphate. ATP + 6-(Hydroxymethyl)-7,8-dihydropterin <=> AMP + 6-Hydroxymethyl-7,8-dihydropterin diphosphate (R03503, EC 2.7.6.3). Catalysed by 2-amino-4-hydroxy-6-hydroxymethyldihydropteridine diphosphokinase: TBSG_03671.
9) From the product of step 7: 6-(Hydroxymethyl)-7,8-dihydropterin <=> Dihydropteroate. 6-(Hydroxymethyl)-7,8-dihydropterin + 4-Aminobenzoate <=> Dihydropteroate + H2O (R03066, EC 2.5.1.15). Catalysed by dihydropteroate synthase: TBSG_03673.
10) From the product of step 8: 6-Hydroxymethyl-7,8-dihydropterin diphosphate <=> Dihydropteroate. 6-Hydroxymethyl-7,8-dihydropterin diphosphate + 4-Aminobenzoate <=> Diphosphate + Dihydropteroate (R03067, EC 2.5.1.15). Catalysed by dihydropteroate synthase: TBSG_03673.
11) Dihydropteroate <=> Dihydrofolate. ATP + Dihydropteroate + L-Glutamate <=> ADP + Orthophosphate + Dihydrofolate (R02237, EC 6.3.2.12, 6.3.2.17). Catalysed by dihydrofolate synthase / folylpolyglutamate synthase: TBSG_01535.
12) Dihydrofolate <=> Tetrahydrofolate. Tetrahydrofolate + NAD+ <=> Dihydrofolate + NADH + H+ (R00936, EC 1.5.1.3). Catalysed by dihydrofolate reductase: TBSG_01222. Alternatively: Tetrahydrofolate + NADP+ <=> Dihydrofolate + NADPH + H+ (R00939, EC 1.5.1.3). Catalysed by dihydrofolate reductase: TBSG_01222.

[Reaction sequence 58 (genes listed for only part of it)]
1) Acetyl-CoA <=> Pyruvate. Reaction R01196 (TBSG_01528, TBSG_01529), as in the alternative to steps 1-3 of reaction sequence 49.
2) Pyruvate <=> Phosphoenolpyruvate. ATP + Pyruvate + Orthophosphate <=> AMP + Phosphoenolpyruvate + Diphosphate (R00206, EC 2.7.9.1). Catalysed by pyruvate, orthophosphate dikinase: TBSG_02871.
3) Phosphoenolpyruvate <=> Oxaloacetate. Reaction R00345. No gene is listed for this step.
Alternative to steps 2-3: Pyruvate <=> Oxaloacetate. ATP + Pyruvate + HCO3- <=> ADP + Orthophosphate + Oxaloacetate (R00344, EC 6.4.1.1). Catalysed by pyruvate carboxylase: TBSG_01010.
4) Oxaloacetate <=> (S)-Malate. Reaction R00342 (TBSG_02755), as in step 10 of reaction sequence 4.
5) (S)-Malate <=> Fumarate. Reaction R01082 (TBSG_02902), as in step 9 of reaction sequence 4.
6) Fumarate <=> Succinate. Reaction R02164 (TBSG_00253, TBSG_03390, TBSG_00252, TBSG_03391, TBSG_03388, TBSG_03389, TBSG_02438, TBSG_02437, TBSG_02436, TBSG_02435), as in step 8 of reaction sequence 4.
7) Succinate <=> Succinyl-CoA. Reaction R00405 (TBSG_03057, TBSG_03058), as in step 7 of reaction sequence 4.
8) Succinyl-CoA <=> 2-Oxoglutarate. Reaction R01197 (TBSG_01528, TBSG_01529), as in the alternative to steps 4-5 of reaction sequence 4.
9) 2-Oxoglutarate <=> Isocitrate. Reaction R00267 (TBSG_00066, TBSG_03411), as in step 3 of reaction sequence 4.
10) Isocitrate <=> cis-Aconitate. Reaction R01900 (TBSG_02517), as in step 2 of reaction sequence 4.
11) cis-Aconitate <=> Citrate. Reaction R01325 (TBSG_02517), as in step 2 of reaction sequence 4.
12) Citrate <=> (3S)-Citryl-CoA. Reaction R01322. No gene is listed for this step.
13) (3S)-Citryl-CoA <=> Oxaloacetate + Acetyl-CoA. Reaction R00354. No gene is listed for this step.

[Reaction sequence 59 (genes listed for only part of it)]
1) Uroporphyrinogen III <=> Precorrin 2. Reaction R03194 (TBSG_01134, TBSG_00523), as in step 6 of reaction sequence 17.
2) Precorrin 2 <=> Precorrin 3A. S-Adenosyl-L-methionine + Precorrin 2 <=> S-Adenosyl-L-homocysteine + Precorrin 3A + H+ (R03948, EC 2.1.1.130). Catalysed by precorrin-2 C20-methyltransferase / precorrin-3B C17-methyltransferase: TBSG_01928.
3) Precorrin 3A <=> Precorrin 3B. Precorrin 3A + Oxygen + NADH + H+ <=> Precorrin 3B + NAD+ + H2O (R05217, EC 1.14.13.83). Catalysed by precorrin-3B synthase: TBSG_01930.
4) Precorrin 3B <=> Precorrin 4. S-Adenosyl-L-methionine + Precorrin 3B <=> S-Adenosyl-L-homocysteine + Precorrin 4 (R05180, EC 2.1.1.131). Catalysed by precorrin-2 C20-methyltransferase / precorrin-3B C17-methyltransferase: TBSG_01928.
5) Precorrin 4 <=> Precorrin 5. S-Adenosyl-L-methionine + Precorrin 4 <=> S-Adenosyl-L-homocysteine + Precorrin 5 (R05181, EC 2.1.1.133). Catalysed by precorrin-4/cobalt-precorrin-4 C11-methyltransferase: TBSG_01923.
6) Precorrin 5 <=> Precorrin 6X. Reaction R05219. No gene is listed for this step.
7) Precorrin 6X <=> Precorrin 6Y. Precorrin 6Y + NADP+ <=> Precorrin 6X + NADPH + H+ (R05150, EC 1.3.1.54). Catalysed by precorrin-6A/cobalt-precorrin-6A reductase: TBSG_01924.
8) Precorrin 6Y <=> Precorrin 8X. 2 S-Adenosyl-L-methionine + Precorrin 6Y <=> 2 S-Adenosyl-L-homocysteine + Precorrin 8X + CO2 (R05149, EC 2.1.1.132). Catalysed by precorrin-6B C5,15-methyltransferase / cobalt-precorrin-6B C5,C15-methyltransferase: TBSG_01922.
9) Precorrin 8X <=> Hydrogenobyrinate (R05177, EC 5.4.99.61). Catalysed by precorrin-8X/cobalt-precorrin-8 methylmutase: TBSG_01929.
10) Hydrogenobyrinate <=> Hydrogenobyrinate a,c diamide. Hydrogenobyrinate + 2 L-Glutamine + 2 ATP + 2 H2O <=> Hydrogenobyrinate a,c diamide + 2 Orthophosphate + 2 L-Glutamate + 2 ADP (R05224, EC 6.3.5.9). Catalysed by cobyrinic acid a,c-diamide synthase: TBSG_01133.
11) Hydrogenobyrinate a,c diamide <=> Cob(II)yrinate a,c diamide. Hydrogenobyrinate a,c diamide + Cobalt ion + ATP + H2O <=> Cob(II)yrinate a,c diamide + Orthophosphate + ADP + H+ (R05227, EC 6.6.1.2). Catalysed by cobaltochelatase CobN: TBSG_01933.

[Reaction sequence 60 (genes listed for only part of it)]
1) L-Glutamate <=> L-Glutamyl-tRNA(Glu). tRNA(Glu) + L-Glutamate + ATP <=> L-Glutamyl-tRNA(Glu) + Diphosphate + AMP (R05578, EC 6.1.1.17). Catalysed by glutamyl-tRNA synthetase: TBSG_00984.
2) L-Glutamyl-tRNA(Glu) <=> (S)-4-Amino-5-oxopentanoate. Reaction R04109 (TBSG_00521), as in step 1 of reaction sequence 15.
3) (S)-4-Amino-5-oxopentanoate <=> 5-Aminolevulinate. Reaction R02272 (TBSG_00536), as in step 2 of reaction sequence 15.
4) 5-Aminolevulinate <=> Porphobilinogen. Reaction R00036 (TBSG_00524), as in step 3 of reaction sequence 15.
5) Porphobilinogen <=> Hydroxymethylbilane. Reaction R00084 (TBSG_00522), as in step 4 of reaction sequence 15.
6) Hydroxymethylbilane <=> Uroporphyrinogen III. Reaction R03165 (TBSG_00266, TBSG_00523), as in step 5 of reaction sequence 15.
7) Uroporphyrinogen III <=> Coproporphyrinogen III. Reaction R03197 (TBSG_01306), as in step 6 of reaction sequence 15.
8) Coproporphyrinogen III <=> Protoporphyrinogen IX. Reaction R03220 or R06895. No gene is listed for this step.
9) Protoporphyrinogen IX <=> Protoporphyrin. Protoporphyrinogen IX + 3 Oxygen <=> Protoporphyrin + 3 Hydrogen peroxide (R03222, EC 1.3.3.4). Catalysed by protoporphyrinogen/coproporphyrinogen III oxidase: TBSG_01307.
10) Protoporphyrin <=> Heme. Protoporphyrin + Fe2+ <=> Heme + 2 H+ (R00310, EC 4.98.1.1). Catalysed by protoporphyrin/coproporphyrin ferrochelatase: TBSG_02507.

[Reaction sequence 61 (genes listed for only part of it)]
1) GTP <=> 2,5-Diamino-6-(5-phospho-D-ribosylamino)pyrimidin-4(3H)-one. GTP + 4 H2O <=> Formate + 2,5-Diamino-6-(5-phospho-D-ribosylamino)pyrimidin-4(3H)-one + 2 Orthophosphate (R00425, EC 3.5.4.25). Catalysed by 3,4-dihydroxy 2-butanone 4-phosphate synthase / GTP cyclohydrolase II: TBSG_02062, TBSG_02577.
2) 2,5-Diamino-6-(5-phospho-D-ribosylamino)pyrimidin-4(3H)-one <=> 5-Amino-6-(5'-phosphoribosylamino)uracil. 2,5-Diamino-6-(5-phospho-D-ribosylamino)pyrimidin-4(3H)-one + H2O <=> 5-Amino-6-(5'-phosphoribosylamino)uracil + Ammonia (R03459, EC 3.5.4.26). Catalysed by diaminohydroxyphosphoribosylaminopyrimidine deaminase / 5-amino-6-(5-phosphoribosylamino)uracil reductase: TBSG_02583.
3) 5-Amino-6-(5'-phosphoribosylamino)uracil <=> 5-Amino-6-(5'-phospho-D-ribitylamino)uracil. 5-Amino-6-(5'-phospho-D-ribitylamino)uracil + NADP+ <=> 5-Amino-6-(5'-phosphoribosylamino)uracil + NADPH + H+ (R03458, EC 1.1.1.193). Catalysed by diaminohydroxyphosphoribosylaminopyrimidine deaminase / 5-amino-6-(5-phosphoribosylamino)uracil reductase: TBSG_02583.
4) 5-Amino-6-(5'-phospho-D-ribitylamino)uracil <=> 5-Amino-6-(1-D-ribitylamino)uracil. Reaction R07280. No gene is listed for this step.
5) New starting compound: D-Ribulose 5-phosphate <=> L-3,4-Dihydroxybutan-2-one 4-phosphate. D-Ribulose 5-phosphate <=> L-3,4-Dihydroxybutan-2-one 4-phosphate + Formate (R07281, EC 4.1.99.12). Catalysed by 3,4-dihydroxy 2-butanone 4-phosphate synthase / GTP cyclohydrolase II: TBSG_02062, TBSG_02577.
6) 5-Amino-6-(1-D-ribitylamino)uracil + L-3,4-Dihydroxybutan-2-one 4-phosphate <=> 6,7-Dimethyl-8-(D-ribityl)lumazine. 5-Amino-6-(1-D-ribitylamino)uracil + L-3,4-Dihydroxybutan-2-one 4-phosphate <=> 6,7-Dimethyl-8-(D-ribityl)lumazine + 2 H2O + Orthophosphate (R04457, EC 2.5.1.78). Catalysed by 6,7-dimethyl-8-ribityllumazine synthase: TBSG_02576.
7) 6,7-Dimethyl-8-(D-ribityl)lumazine <=> Riboflavin. 2 6,7-Dimethyl-8-(D-ribityl)lumazine <=> Riboflavin + 5-Amino-6-(1-D-ribitylamino)uracil (R00066, EC 2.5.1.9). Catalysed by riboflavin synthase: TBSG_02580.
8) Riboflavin <=> FMN. ATP + Riboflavin <=> ADP + FMN (R00549, EC 2.7.1.26). Catalysed by riboflavin kinase / FMN adenylyltransferase: TBSG_01197.
9) FMN <=> FAD. ATP + FMN <=> Diphosphate + FAD (R00161, EC 2.7.7.2). Catalysed by riboflavin kinase / FMN adenylyltransferase: TBSG_01197.

[Reaction sequence 62 (genes listed for only part of it)]
1) Chorismate <=> Isochorismate (R01717, EC 5.4.4.2). Catalysed by isochorismate synthase: TBSG_03283.
2) Isochorismate <=> 2-Succinyl-5-enolpyruvyl-6-hydroxy-3-cyclohexene-1-carboxylate. Isochorismate + 2-Oxoglutarate <=> 2-Succinyl-5-enolpyruvyl-6-hydroxy-3-cyclohexene-1-carboxylate + CO2 (R08165, EC 2.2.1.9). Catalysed by 2-succinyl-5-enolpyruvyl-6-hydroxy-3-cyclohexene-1-carboxylate synthase: TBSG_00566.
3) 2-Succinyl-5-enolpyruvyl-6-hydroxy-3-cyclohexene-1-carboxylate <=> (1R,6R)-6-Hydroxy-2-succinylcyclohexa-2,4-diene-1-carboxylate. Reaction R08166. No gene is listed for this step.
4) (1R,6R)-6-Hydroxy-2-succinylcyclohexa-2,4-diene-1-carboxylate <=> 2-Succinylbenzoate. 2-Succinylbenzoate + H2O <=> (1R,6R)-6-Hydroxy-2-succinylcyclohexa-2,4-diene-1-carboxylate (R04031, EC 4.2.1.113). Catalysed by o-succinylbenzoate synthase: TBSG_00564.
5) 2-Succinylbenzoate <=> 2-Succinylbenzoyl-CoA. ATP + 2-Succinylbenzoate + CoA <=> AMP + Diphosphate + 2-Succinylbenzoyl-CoA (R04030, EC 6.2.1.26). Catalysed by o-succinylbenzoate---CoA ligase: TBSG_00554.
6) 2-Succinylbenzoyl-CoA <=> 1,4-Dihydroxy-2-naphthoyl-CoA. 2-Succinylbenzoyl-CoA <=> 1,4-Dihydroxy-2-naphthoyl-CoA + H2O (R07263, EC 4.1.3.36). Catalysed by naphthoate synthase: TBSG_00560.
7) 1,4-Dihydroxy-2-naphthoyl-CoA <=> 1,4-Dihydroxy-2-naphthoate. 1,4-Dihydroxy-2-naphthoyl-CoA + H2O <=> 1,4-Dihydroxy-2-naphthoate + CoA (R07262, EC 3.1.2.28). Catalysed by 1,4-dihydroxy-2-naphthoyl-CoA hydrolase: TBSG_02158.
8) 1,4-Dihydroxy-2-naphthoate + all-trans-Polyprenyl diphosphate <=> Demethylmenaquinol. all-trans-Polyprenyl diphosphate + 1,4-Dihydroxy-2-naphthoate <=> Demethylmenaquinol + Diphosphate + CO2 (R10757, EC 2.5.1.74). Catalysed by 1,4-dihydroxy-2-naphthoate polyprenyltransferase: TBSG_00546.
9) Demethylmenaquinol <=> Menaquinol. Demethylmenaquinol + S-Adenosyl-L-methionine <=> Menaquinol + S-Adenosyl-L-homocysteine (R09736, EC 2.1.1.163). Catalysed by demethylmenaquinone methyltransferase / 2-methoxy-6-polyprenyl-1,4-benzoquinol methylase: TBSG_00569.

[Reaction sequence 63 (genes listed for only part of it)]
1) L-Leucine <=> 4-Methyl-2-oxopentanoate. L-Leucine + 2-Oxoglutarate <=> 4-Methyl-2-oxopentanoate + L-Glutamate (R01090, EC 2.6.1.42). Catalysed by branched-chain amino acid aminotransferase: TBSG_01782.
2) 4-Methyl-2-oxopentanoate + Enzyme N6-(lipoyl)lysine => [Dihydrolipoyllysine-residue (2-methylpropanoyl)transferase] S-(3-methylbutanoyl)dihydrolipoyllysine. 4-Methyl-2-oxopentanoate + Thiamin diphosphate <=> 3-Methyl-1-hydroxybutyl-ThPP + CO2 (R07601, EC 1.2.4.4). Catalysed by 2-oxoisovalerate dehydrogenase E1 component subunit alpha: TBSG_01485; 2-oxoisovalerate dehydrogenase E1 component subunit beta: TBSG_01486. Then: 3-Methyl-1-hydroxybutyl-ThPP + Enzyme N6-(lipoyl)lysine <=> [Dihydrolipoyllysine-residue (2-methylpropanoyl)transferase] S-(3-methylbutanoyl)dihydrolipoyllysine + Thiamin diphosphate (R07602, EC 1.2.4.4). Catalysed by 2-oxoisovalerate dehydrogenase E1 component subunit alpha: TBSG_01485; 2-oxoisovalerate dehydrogenase E1 component subunit beta: TBSG_01486.
3) [Dihydrolipoyllysine-residue (2-methylpropanoyl)transferase] S-(3-methylbutanoyl)dihydrolipoyllysine <=> 3-Methylbutanoyl-CoA + Enzyme N6-(dihydrolipoyl)lysine. 3-Methylbutanoyl-CoA + Enzyme N6-(dihydrolipoyl)lysine <=> CoA + [Dihydrolipoyllysine-residue (2-methylpropanoyl)transferase] S-(3-methylbutanoyl)dihydrolipoyllysine (R04097, EC 2.3.1.168). Catalysed by 2-oxoisovalerate dehydrogenase E2 component (dihydrolipoyl transacylase): TBSG_01487.
4) Enzyme N6-(dihydrolipoyl)lysine <=> Enzyme N6-(lipoyl)lysine. Reaction R07618 (TBSG_00469), as in step 6 of reaction sequence 4.
5) From the product of step 3: 3-Methylbutanoyl-CoA <=> 3-Methylcrotonyl-CoA. 3-Methylbutanoyl-CoA + FAD <=> 3-Methylcrotonyl-CoA + FADH2 (R04095, EC 1.3.8.7). Catalysed by acyl-CoA dehydrogenase: TBSG_00133, TBSG_00157, TBSG_00234, TBSG_03033, TBSG_03205.
6) 3-Methylcrotonyl-CoA <=> 3-Methylglutaconyl-CoA. ATP + 3-Methylcrotonyl-CoA + HCO3- <=> ADP + Orthophosphate + 3-Methylglutaconyl-CoA (R04138, EC 6.4.1.4). Catalysed by 3-methylcrotonyl-CoA carboxylase alpha subunit: TBSG_01481; 3-methylcrotonyl-CoA carboxylase beta subunit: TBSG_01480.
7) 3-Methylglutaconyl-CoA <=> (S)-3-Hydroxy-3-methylglutaryl-CoA. Reaction R02085. No gene is listed for this step.
8) (S)-3-Hydroxy-3-methylglutaryl-CoA <=> Acetoacetate. Reaction R01360. No gene is listed for this step.

[Reaction sequence 64 (genes listed for only part of it)]
1) Phosphoenolpyruvate + D-Erythrose 4-phosphate <=> 2-Dehydro-3-deoxy-D-arabino-heptonate 7-phosphate. Phosphoenolpyruvate + D-Erythrose 4-phosphate + H2O <=> 2-Dehydro-3-deoxy-D-arabino-heptonate 7-phosphate + Orthophosphate (R01826, EC 2.5.1.54). Catalysed by 3-deoxy-7-phosphoheptulonate synthase: TBSG_01815.
2) 2-Dehydro-3-deoxy-D-arabino-heptonate 7-phosphate <=> 3-Dehydroquinate. 2-Dehydro-3-deoxy-D-arabino-heptonate 7-phosphate <=> 3-Dehydroquinate + Orthophosphate (R03083, EC 4.2.3.4). Catalysed by 3-dehydroquinate synthase: TBSG_01446.
3) 3-Dehydroquinate <=> 3-Dehydroshikimate. 3-Dehydroquinate <=> 3-Dehydroshikimate + H2O (R03084, EC 4.2.1.10). Catalysed by 3-dehydroquinate dehydratase II: TBSG_01447.
4) 3-Dehydroshikimate <=> Shikimate. Reaction R02413. No gene is listed for this step.
5) Shikimate <=> Shikimate 3-phosphate. ATP + Shikimate <=> ADP + Shikimate 3-phosphate (R02412, EC 2.7.1.71). Catalysed by shikimate kinase: TBSG_01445.
6) Shikimate 3-phosphate <=> 5-O-(1-Carboxyvinyl)-3-phosphoshikimate. Phosphoenolpyruvate + Shikimate 3-phosphate <=> Orthophosphate + 5-O-(1-Carboxyvinyl)-3-phosphoshikimate (R03460, EC 2.5.1.19). Catalysed by 3-phosphoshikimate 1-carboxyvinyltransferase: TBSG_03298.
7) 5-O-(1-Carboxyvinyl)-3-phosphoshikimate <=> Chorismate. 5-O-(1-Carboxyvinyl)-3-phosphoshikimate <=> Chorismate + Orthophosphate (R01714, EC 4.2.3.5). Catalysed by chorismate synthase: TBSG_01444.

[Reaction sequence 65]
1) Chorismate <=> Anthranilate. Chorismate + Ammonia <=> Anthranilate + Pyruvate + H2O (R00985, EC 4.1.3.27). Catalysed by anthranilate synthase component I: TBSG_02397. Alternatively: Chorismate + L-Glutamine <=> Anthranilate + Pyruvate + L-Glutamate (R00986, EC 4.1.3.27). Catalysed by anthranilate synthase component I: TBSG_02397.
2) Anthranilate <=> N-(5-Phospho-D-ribosyl)anthranilate. N-(5-Phospho-D-ribosyl)anthranilate + Diphosphate <=> Anthranilate + 5-Phospho-alpha-D-ribose 1-diphosphate (R01073, EC 2.4.2.18). Catalysed by anthranilate phosphoribosyltransferase: TBSG_01800.
3) N-(5-Phospho-D-ribosyl)anthranilate <=> 1-(2-Carboxyphenylamino)-1-deoxy-D-ribulose 5-phosphate (R03509, EC 5.3.1.24). Catalysed by phosphoribosyl isomerase A: TBSG_02403.
4) 1-(2-Carboxyphenylamino)-1-deoxy-D-ribulose 5-phosphate <=> Indoleglycerol phosphate. 1-(2-Carboxyphenylamino)-1-deoxy-D-ribulose 5-phosphate <=> Indoleglycerol phosphate + CO2 + H2O (R03508, EC 4.1.1.48). Catalysed by indole-3-glycerol phosphate synthase: TBSG_02395.
5) Indoleglycerol phosphate <=> L-Tryptophan. L-Serine + Indoleglycerol phosphate <=> L-Tryptophan + D-Glyceraldehyde 3-phosphate + H2O (R02722, EC 4.2.1.20). Catalysed by tryptophan synthase alpha chain: TBSG_02393; tryptophan synthase beta chain: TBSG_02394.

[Reaction sequence 66]
1) L-Glutamine <=> Carbamoyl phosphate. Reaction R00575 (TBSG_02609, TBSG_02610), as in step 2 of reaction sequence 22.
2) Carbamoyl phosphate <=> N-Carbamoyl-L-aspartate. Carbamoyl phosphate + L-Aspartate <=> Orthophosphate + N-Carbamoyl-L-aspartate (R01397, EC 2.1.3.2). Catalysed by aspartate carbamoyltransferase catalytic subunit: TBSG_02613.
3) N-Carbamoyl-L-aspartate <=> (S)-Dihydroorotate. (S)-Dihydroorotate + H2O <=> N-Carbamoyl-L-aspartate (R01993, EC 3.5.2.3). Catalysed by dihydroorotase: TBSG_02612.
4) (S)-Dihydroorotate <=> Orotate. (S)-Dihydroorotate + Quinone <=> Orotate + Hydroquinone (R01868, EC 1.3.5.2). Catalysed by dihydroorotate dehydrogenase: TBSG_01854.
5) Orotate + 5-Phospho-alpha-D-ribose 1-diphosphate <=> Orotidine 5'-phosphate. Orotidine 5'-phosphate + Diphosphate <=> Orotate + 5-Phospho-alpha-D-ribose 1-diphosphate (R01870, EC 2.4.2.10). Catalysed by orotate phosphoribosyltransferase: TBSG_00386.
6) Orotidine 5'-phosphate <=> UMP. Orotidine 5'-phosphate <=> UMP + CO2 (R00965, EC 4.1.1.23). Catalysed by orotidine-5'-phosphate decarboxylase: TBSG_02608.

[Reaction sequence 67]
1) 5-Amino-6-(1-D-ribitylamino)uracil <=> 5-Amino-5-(4-hydroxybenzyl)-6-(D-ribitylimino)-5,6-dihydrouracil. 5-Amino-6-(1-D-ribitylamino)uracil + L-Tyrosine + S-Adenosyl-L-methionine <=> 5-Amino-5-(4-hydroxybenzyl)-6-(D-ribitylimino)-5,6-dihydrouracil + Iminoglycine + L-Methionine + 5'-Deoxyadenosine (R12161, EC 2.5.1.147). Catalysed by FO synthase: TBSG_02822.
2) 5-Amino-5-(4-hydroxybenzyl)-6-(D-ribitylimino)-5,6-dihydrouracil <=> 7,8-Didemethyl-8-hydroxy-5-deazariboflavin. 5-Amino-5-(4-hydroxybenzyl)-6-(D-ribitylimino)-5,6-dihydrouracil + S-Adenosyl-L-methionine <=> 7,8-Didemethyl-8-hydroxy-5-deazariboflavin + Ammonia + L-Methionine + 5'-Deoxyadenosine (R12162, EC 4.3.1.32). Catalysed by FO synthase: TBSG_02822.
3) New starting compound: (2S)-2-Phospholactate <=> (2S)-Lactyl-2-diphospho-5'-guanosine. (2S)-2-Phospholactate + GTP <=> (2S)-Lactyl-2-diphospho-5'-guanosine + Diphosphate (R09397, EC 2.7.7.68). Catalysed by 2-phospho-L-lactate/phosphoenolpyruvate guanylyltransferase: TBSG_00993.
4) (2S)-Lactyl-2-diphospho-5'-guanosine + 7,8-Didemethyl-8-hydroxy-5-deazariboflavin <=> Coenzyme F420-0. 7,8-Didemethyl-8-hydroxy-5-deazariboflavin + (2S)-Lactyl-2-diphospho-5'-guanosine <=> Coenzyme F420-0 + GMP (R09398, EC 2.7.8.28). Catalysed by LPPG:FO 2-phospho-L-lactate transferase: TBSG_03332.
5) Coenzyme F420-0 <=> Coenzyme F420-1. Coenzyme F420-0 + GTP + L-Glutamate <=> Coenzyme F420-1 + GDP + Orthophosphate (R09399, EC 6.3.2.31). Catalysed by dehydro coenzyme F420 reductase / coenzyme F420-0:L-glutamate ligase / coenzyme F420-1:gamma-L-glutamate ligase: TBSG_03333.
6) Coenzyme F420-1 <=> Coenzyme F420. Coenzyme F420-1 + GTP + L-Glutamate <=> Coenzyme F420 + GDP + Orthophosphate (R09400, EC 6.3.2.34). Catalysed by dehydro coenzyme F420 reductase / coenzyme F420-0:L-glutamate ligase / coenzyme F420-1:gamma-L-glutamate ligase: TBSG_03333.

[Reaction sequence 68 (genes listed for only part of it)]
1) Sulfur-carrier protein <=> Adenylyl-[sulfur-carrier protein]. Reaction R07459. No gene is listed for this step.

This pathway is Metabolic pathways - Mycobacterium tuberculosis KZN 4207.
KEGG pathway mtk01100
